1602169.0 (lanl/friendlyNets): Pentose phosphate pathway
Organism: Prevotella pectinovora
9 reactions and 10 genes.
The model file names no subsystems; reactions are grouped by the subsystem or pathway that their identifiers have in BiGG, VMH, KEGG or MetaCyc, so a group may be only a fragment of its pathway.

reaction | equation | compartment | EC | gene rule | PMID
rxn01123_c0: ATP:2-dehydro-3-deoxy-D-gluconate 6-phosphotransferase | ATP + 2-keto-3-deoxygluconate -> ADP + H+ + 2-Keto-3-deoxy-6-phosphogluconate | cytosol | 2.7.1.178, 2.7.1.45 | KIP61575.1 or KIP64987.1 | -
rxn03884_c0: 2-dehydro-3-deoxy-D-gluconate-6-phosphate D-glyceraldehyde-3-phosphate-lyase | 2-Keto-3-deoxy-6-phosphogluconate <-> Pyruvate + Glyceraldehyde3-phosphate | cytosol | 4.1.2.-, 4.1.2.14 | KIP61574.1 | -
rxn00784_c0: 2-deoxy-D-ribose-5-phosphate acetaldehyde-lyase (D-glyceraldehyde-3-phosphate-forming) | deoxyribose-5-phosphate <-> Acetaldehyde + Glyceraldehyde3-phosphate | cytosol | 4.1.2.4 | KIP63635.1 | -
rxn01200_c0: Sedoheptulose-7-phosphate:D-glyceraldehyde-3-phosphate glycolaldehyde transferase | Sedoheptulose7-phosphate + Glyceraldehyde3-phosphate <-> ribose-5-phosphate + D-Xylulose5-phosphate | cytosol | 2.2.1.1 | KIP59688.1 or KIP59689.1 or KIP62762.1 | -
rxn00777_c0: D-ribose-5-phosphate aldose-ketose-isomerase | ribose-5-phosphate <-> D-Ribulose5-phosphate | cytosol | 5.3.1.6 | KIP62761.1 | -
rxn01116_c0: D-Ribulose-5-phosphate 3-epimerase | D-Ribulose5-phosphate <-> D-Xylulose5-phosphate | cytosol | 5.1.3.1 | KIP64241.1 | -
rxn00770_c0: ATP:D-ribose-5-phosphate diphosphotransferase | ATP + ribose-5-phosphate <-> AMP + H+ + PRPP | cytosol | 2.7.6.1 | KIP60614.1 | -
rxn29919_c0: TRANSALDOL-RXN | Glyceraldehyde3-phosphate + Sedoheptulose7-phosphate -> 6-O-phosphonato-beta-D-fructofuranose + D-Erythrose4-phosphate | cytosol | 2.2.1.2 | - | -
rxn01986_c0: 2-Deoxy-D-ribose 1-phosphate 1,5-phosphomutase | deoxyribose-1-phosphate -> deoxyribose-5-phosphate | cytosol | 5.4.2.7 | - | -

Genes: KIP61574.1, KIP62761.1, KIP61575.1, KIP64987.1, KIP64241.1, KIP63635.1, KIP60614.1, KIP59688.1, KIP59689.1, KIP62762.1